One subsystem of blankName (saracardoso/Metabolic_Models), a genome-scale metabolic model of Homo sapiens: 62 reactions and 8 genes.

- H2O + propanoyl-CoA => CoA + H+ + propanoate in the cytosol. MAR00154 (EC 3.1.2.2), encoded by ACOT7 or ACOT2 or ACOT9 or BAAT or ACOT4 or ACOT1 or ACOT6. PMID 11013297, 11013297. Rhea 40104, 40103.
- H2O + lauroyl-CoA => CoA + H+ + lauric acid in the cytosol. MAR00189 (EC 3.1.2.2), encoded by ACOT7 or ACOT2 or BAAT or ACOT4 or ACOT1 or ACOT6. Closed in the default model.
- H2O + tridecanoyl-CoA => CoA + H+ + tridecylic acid in the cytosol. MAR00193 (EC 3.1.2.2), encoded by ACOT7 or ACOT2 or BAAT or ACOT4 or ACOT1 or ACOT6. Closed in the default model.
- H2O + myristoyl-CoA => CoA + H+ + myristic acid in the cytosol. MAR00197 (EC 3.1.2.2), encoded by ACOT7 or ACOT2 or BAAT or ACOT4 or ACOT1 or ACOT6. Closed in the default model.
- (9E)-tetradecenoyl-CoA + H2O => (9E)-tetradecenoic acid + CoA + H+ in the cytosol. MAR00201 (EC 3.1.2.2), encoded by ACOT7 or ACOT2 or BAAT or ACOT4 or ACOT1 or ACOT6. Closed in the default model.
- (7Z)-tetradecenoyl-CoA + H2O => (7Z)-tetradecenoic acid + CoA + H+ in the cytosol. MAR00206 (EC 3.1.2.2), encoded by ACOT7 or ACOT2 or BAAT or ACOT4 or ACOT1 or ACOT6. Closed in the default model.
- 5-tetradecenoyl-CoA + H2O => CoA + H+ + physeteric acid in the cytosol. MAR00210 (EC 3.1.2.2), encoded by ACOT7 or ACOT2 or BAAT or ACOT4 or ACOT1 or ACOT6. Closed in the default model.
- H2O + pentadecanoyl-CoA => CoA + H+ + pentadecylic acid in the cytosol. MAR00214 (EC 3.1.2.2), encoded by ACOT7 or ACOT2 or BAAT or ACOT4 or ACOT1 or ACOT6. Closed in the default model.
- H2O + palmitoyl-CoA => CoA + H+ + palmitate in the cytosol. MAR00223 (EC 3.1.2.2), encoded by ACOT7 or ACOT2 or BAAT or ACOT4 or ACOT1 or ACOT6. KEGG R01274. Closed in the default model.
- H2O + palmitoleoyl-CoA => CoA + H+ + palmitolate in the cytosol. MAR00230 (EC 3.1.2.2), encoded by ACOT7 or ACOT2 or BAAT or ACOT4 or ACOT1 or ACOT6. Closed in the default model.
- 7-hexadecenoyl-CoA + H2O => 7-palmitoleic acid + CoA + H+ in the cytosol. MAR00234 (EC 3.1.2.2), encoded by ACOT7 or ACOT2 or BAAT or ACOT4 or ACOT1 or ACOT6. Closed in the default model.
- H2O + heptadecanoyl-CoA => CoA + H+ + margaric acid in the cytosol. MAR00238 (EC 3.1.2.2), encoded by ACOT7 or ACOT2 or BAAT or ACOT4 or ACOT1 or ACOT6. Closed in the default model.
- (10Z)-heptadecenoyl-CoA + H2O => (10Z)-heptadecenoic acid + CoA + H+ in the cytosol. MAR00242 (EC 3.1.2.2), encoded by ACOT7 or ACOT2 or BAAT or ACOT4 or ACOT1 or ACOT6. Closed in the default model.
- 9-heptadecenoyl-CoA + H2O => 9-heptadecylenic acid + CoA + H+ in the cytosol. MAR00246 (EC 3.1.2.2), encoded by ACOT7 or ACOT2 or BAAT or ACOT4 or ACOT1 or ACOT6. Closed in the default model.
- H2O + stearoyl-CoA => CoA + H+ + stearate in the cytosol. MAR00250 (EC 3.1.2.2), encoded by ACOT7 or ACOT2 or BAAT or ACOT4 or ACOT1 or ACOT6. PMID 10092594, 9153233, 16103133, 16940157, 16103133, 16940157, 10578051, 16103133, 16940157, 16103133, 16940157, 16103133, 16940157, 16940157. KEGG R08174; MetaNetX MNXR99133. Closed in the default model.
- (13Z)-octadecenoyl-CoA + H2O => (13Z)-octadecenoic acid + CoA + H+ in the cytosol. MAR00256 (EC 3.1.2.2), encoded by ACOT7 or ACOT2 or BAAT or ACOT4 or ACOT1 or ACOT6. Closed in the default model.
- cis-vaccenoyl-CoA + H2O => cis-vaccenic acid + CoA + H+ in the cytosol. MAR00260 (EC 3.1.2.2), encoded by ACOT7 or ACOT2 or BAAT or ACOT4 or ACOT1 or ACOT6. Closed in the default model.
- H2O + oleoyl-CoA => CoA + H+ + oleate in the cytosol. MAR00264 (EC 3.1.2.2), encoded by ACOT7 or ACOT2 or BAAT or ACOT4 or ACOT1 or ACOT6. MetaNetX MNXR99134. Closed in the default model.
- (9E)-octadecenoyl-CoA + H2O => CoA + elaidate + H+ in the cytosol. MAR00268 (EC 3.1.2.2), encoded by ACOT7 or ACOT2 or BAAT or ACOT4 or ACOT1 or ACOT6. Closed in the default model.
- (7Z)-octadecenoyl-CoA + H2O => (7Z)-octadecenoic acid + CoA + H+ in the cytosol. MAR00272 (EC 3.1.2.2), encoded by ACOT7 or ACOT2 or BAAT or ACOT4 or ACOT1 or ACOT6. Closed in the default model.
- (6Z,9Z)-octadecadienoyl-CoA + H2O => (6Z,9Z)-octadecadienoic acid + CoA + H+ in the cytosol. MAR00276 (EC 3.1.2.2), encoded by ACOT7 or ACOT2 or BAAT or ACOT4 or ACOT1 or ACOT6. Closed in the default model.
- H2O + nonadecanoyl-CoA => CoA + H+ + nonadecylic acid in the cytosol. MAR00280 (EC 3.1.2.2), encoded by ACOT7 or ACOT2 or BAAT or ACOT4 or ACOT1 or ACOT6. Closed in the default model.
- eicosanoyl-CoA + H2O => CoA + eicosanoate + H+ in the cytosol. MAR00284 (EC 3.1.2.2), encoded by ACOT7 or ACOT2 or BAAT or ACOT4 or ACOT1 or ACOT6. PMID 10092594, 9153233, 16103133, 16940157, 16103133, 16940157, 10578051, 16103133, 16940157, 16103133, 16940157, 16103133, 16940157, 16940157. Rhea 40148, 40147; KEGG R08175; MetaNetX MNXR103462. Closed in the default model.
- (13Z)-eicosenoyl-CoA + H2O => (13Z)-eicosenoic acid + CoA + H+ in the cytosol. MAR00290 (EC 3.1.2.2), encoded by ACOT7 or ACOT2 or BAAT or ACOT4 or ACOT1 or ACOT6. Closed in the default model.
- (11Z)-eicosenoyl-CoA + H2O => cis-gondoic acid + CoA + H+ in the cytosol. MAR00294 (EC 3.1.2.2), encoded by ACOT7 or ACOT2 or BAAT or ACOT4 or ACOT1 or ACOT6. KEGG R08186; MetaNetX MNXR103844. Closed in the default model.
- 9-eicosenoyl-CoA + H2O => 9-eicosenoic acid + CoA + H+ in the cytosol. MAR00298 (EC 3.1.2.2), encoded by ACOT7 or ACOT2 or BAAT or ACOT4 or ACOT1 or ACOT6. Closed in the default model.
- (8Z,11Z)-eicosadienoyl-CoA + H2O => 8,11-eicosadienoic acid + CoA + H+ in the cytosol. MAR00302 (EC 3.1.2.2), encoded by ACOT7 or ACOT2 or BAAT or ACOT4 or ACOT1 or ACOT6. Closed in the default model.
- (5Z,8Z,11Z)-eicosatrienoyl-CoA + H2O => CoA + H+ + mead acid in the cytosol. MAR00306 (EC 3.1.2.2), encoded by ACOT7 or ACOT2 or BAAT or ACOT4 or ACOT1 or ACOT6. Closed in the default model.
- H2O + heneicosanoyl-CoA => CoA + H+ + henicosanoic acid in the cytosol. MAR00310 (EC 3.1.2.2), encoded by ACOT7 or ACOT2 or BAAT or ACOT4 or ACOT1 or ACOT6. Closed in the default model.
- docosanoyl-CoA + H2O => behenic acid + CoA + H+ in the cytosol. MAR00314 (EC 3.1.2.2), encoded by ACOT7 or ACOT2 or BAAT or ACOT4 or ACOT1 or ACOT6. PMID 10092594, 9153233, 16103133, 16940157, 16103133, 16940157, 10578051, 16103133, 16940157, 16103133, 16940157, 16103133, 16940157, 16940157. KEGG R08184; MetaNetX MNXR103463. Closed in the default model.
- (13Z)-docosenoyl-CoA + H2O => cis-erucic acid + CoA + H+ in the cytosol. MAR00320 (EC 3.1.2.2), encoded by ACOT7 or ACOT2 or BAAT or ACOT4 or ACOT1 or ACOT6. KEGG R08187; MetaNetX MNXR103845. Closed in the default model.
- (11Z)-docosenoyl-CoA + H2O => cis-cetoleic acid + CoA + H+ in the cytosol. MAR00324 (EC 3.1.2.2), encoded by ACOT7 or ACOT2 or BAAT or ACOT4 or ACOT1 or ACOT6. Closed in the default model.
- H2O + tricosanoyl-CoA => CoA + H+ + tricosanoic acid in the cytosol. MAR00328 (EC 3.1.2.2), encoded by ACOT7 or ACOT2 or BAAT or ACOT4 or ACOT1 or ACOT6. Closed in the default model.
- H2O + tetracosanoyl-CoA => CoA + H+ + lignocerate in the cytosol. MAR00332 (EC 3.1.2.2), encoded by ACOT7 or ACOT2 or BAAT or ACOT4 or ACOT1 or ACOT6. PMID 10092594, 9153233, 16103133, 16940157, 16103133, 16940157, 10578051, 16103133, 16940157, 16103133, 16940157, 16103133, 16940157, 16940157. KEGG R08185; MetaNetX MNXR103464, MNXR111757. Closed in the default model.
- (15Z)-tetracosenoyl-CoA + H2O => CoA + H+ + nervonic acid in the cytosol. MAR00338 (EC 3.1.2.2), encoded by ACOT7 or ACOT2 or BAAT or ACOT4 or ACOT1 or ACOT6. KEGG R08188; MetaNetX MNXR103843. Closed in the default model.
- H2O + hexacosanoyl-CoA => cerotic acid + CoA + H+ in the cytosol. MAR00342 (EC 3.1.2.2), encoded by ACOT7 or ACOT2 or BAAT or ACOT4 or ACOT1 or ACOT6. Closed in the default model.
- H2O + hexacosenoyl-CoA => CoA + H+ + ximenic acid in the cytosol. MAR00346 (EC 3.1.2.2), encoded by ACOT7 or ACOT2 or BAAT or ACOT4 or ACOT1 or ACOT6. Closed in the default model.
- H2O + linolenoyl-CoA => CoA + H+ + linolenate in the cytosol. MAR00350 (EC 3.1.2.2), encoded by ACOT7 or ACOT2 or BAAT or ACOT4 or ACOT1 or ACOT6. KEGG R08178. Closed in the default model.
- (6Z,9Z,12Z,15Z)-octadecatetraenoyl-CoA + H2O => CoA + H+ + stearidonic acid in the cytosol. MAR00354 (EC 3.1.2.2), encoded by ACOT7 or ACOT2 or BAAT or ACOT4 or ACOT1 or ACOT6. Closed in the default model.
- (8Z,11Z,14Z,17Z)-eicosatetraenoyl-CoA + H2O => CoA + H+ + omega-3-arachidonic acid in the cytosol. MAR00358 (EC 3.1.2.2), encoded by ACOT7 or ACOT2 or BAAT or ACOT4 or ACOT1 or ACOT6. Closed in the default model.
- (5Z,8Z,11Z,14Z,17Z)-eicosapentaenoyl-CoA + H2O => CoA + EPA + H+ in the cytosol. MAR00362 (EC 3.1.2.2), encoded by ACOT7 or ACOT2 or BAAT or ACOT4 or ACOT1 or ACOT6. KEGG R08179. Closed in the default model.
- (7Z,10Z,13Z,16Z,19Z)-docosapentaenoyl-CoA + H2O => CoA + DPA + H+ in the cytosol. MAR00366 (EC 3.1.2.2), encoded by ACOT7 or ACOT2 or BAAT or ACOT4 or ACOT1 or ACOT6. KEGG R08189. Closed in the default model.
- (9Z,12Z,15Z,18Z,21Z)-tetracosapentaenoyl-CoA + H2O => (9Z,12Z,15Z,18Z,21Z)-TPA + CoA + H+ in the cytosol. MAR00370 (EC 3.1.2.2), encoded by ACOT7 or ACOT2 or BAAT or ACOT4 or ACOT1 or ACOT6. Closed in the default model.
- (6Z,9Z,12Z,15Z,18Z,21Z)-tetracosahexaenoyl-CoA + H2O => (6Z,9Z,12Z,15Z,18Z,21Z)-THA + CoA + H+ in the cytosol. MAR00374 (EC 3.1.2.2), encoded by ACOT7 or ACOT2 or BAAT or ACOT4 or ACOT1 or ACOT6. Closed in the default model.
- (4Z,7Z,10Z,13Z,16Z,19Z)-docosahexaenoyl-CoA + H2O => CoA + DHA + H+ in the cytosol. MAR00378 (EC 3.1.2.2), encoded by ACOT7 or ACOT2 or BAAT or ACOT4 or ACOT1 or ACOT6. KEGG R08180. Closed in the default model.
- (11Z,14Z,17Z)-eicosatrienoyl-CoA + H2O => (11Z,14Z,17Z)-eicosatrienoic acid + CoA + H+ in the cytosol. MAR00382 (EC 3.1.2.2), encoded by ACOT7 or ACOT2 or BAAT or ACOT4 or ACOT1 or ACOT6. KEGG R08192. Closed in the default model.
- 13,16,19-docosatrienoyl-CoA + H2O => 13,16,19-docosatrienoic acid + CoA + H+ in the cytosol. MAR00386 (EC 3.1.2.2), encoded by ACOT7 or ACOT2 or BAAT or ACOT4 or ACOT1 or ACOT6. Closed in the default model.
- 10,13,16,19-docosatetraenoyl-CoA + H2O => 10,13,16,19-docosatetraenoic acid + CoA + H+ in the cytosol. MAR00390 (EC 3.1.2.2), encoded by ACOT7 or ACOT2 or BAAT or ACOT4 or ACOT1 or ACOT6. Closed in the default model.
- 12,15,18,21-tetracosatetraenoyl-CoA + H2O => 12,15,18,21-tetracosatetraenoic acid + CoA + H+ in the cytosol. MAR00394 (EC 3.1.2.2), encoded by ACOT7 or ACOT2 or BAAT or ACOT4 or ACOT1 or ACOT6. Closed in the default model.
- H2O + linoleoyl-CoA => CoA + H+ + linoleate in the cytosol. MAR00398 (EC 3.1.2.2), encoded by ACOT7 or ACOT2 or BAAT or ACOT4 or ACOT1 or ACOT6. KEGG R08177. Closed in the default model.
- gamma-linolenoyl-CoA + H2O => CoA + gamma-linolenate + H+ in the cytosol. MAR00402 (EC 3.1.2.2), encoded by ACOT7 or ACOT2 or BAAT or ACOT4 or ACOT1 or ACOT6. KEGG R08181. Closed in the default model.
- dihomo-gamma-linolenoyl-CoA + H2O => CoA + dihomo-gamma-linolenate + H+ in the cytosol. MAR00406 (EC 3.1.2.2), encoded by ACOT7 or ACOT2 or BAAT or ACOT4 or ACOT1 or ACOT6. KEGG R08182. Closed in the default model.
- arachidonyl-CoA + H2O => arachidonate + CoA + H+ in the cytosol. MAR00410 (EC 3.1.2.2), encoded by ACOT7 or ACOT2 or BAAT or ACOT4 or ACOT1 or ACOT6. KEGG R08183. Closed in the default model.
- (7Z,10Z,13Z,16Z)-docosatetraenoyl-CoA + H2O => adrenic acid + CoA + H+ in the cytosol. MAR00414 (EC 3.1.2.2), encoded by ACOT7 or ACOT2 or BAAT or ACOT4 or ACOT1 or ACOT6. KEGG R08191. Closed in the default model.
- (9Z,12Z,15Z,18Z)-tetracosatetraenoyl-CoA + H2O => (9Z,12Z,15Z,18Z)-TTA + CoA + H+ in the cytosol. MAR00418 (EC 3.1.2.2), encoded by ACOT7 or ACOT2 or BAAT or ACOT4 or ACOT1 or ACOT6. Closed in the default model.
- (6Z,9Z,12Z,15Z,18Z)-tetracosapentaenoyl-CoA + H2O => (6Z,9Z,12Z,15Z,18Z)-TPA + CoA + H+ in the cytosol. MAR00422 (EC 3.1.2.2), encoded by ACOT7 or ACOT2 or BAAT or ACOT4 or ACOT1 or ACOT6. Closed in the default model.
- (4Z,7Z,10Z,13Z,16Z)-docosapentaenoyl-CoA + H2O => (4Z,7Z,10Z,13Z,16Z)-DPA + CoA + H+ in the cytosol. MAR00426 (EC 3.1.2.2), encoded by ACOT7 or ACOT2 or BAAT or ACOT4 or ACOT1 or ACOT6. Closed in the default model.
- (11Z,14Z)-eicosadienoyl-CoA + H2O => (11Z,14Z)-eicosadienoic acid + CoA + H+ in the cytosol. MAR00430 (EC 3.1.2.2), encoded by ACOT7 or ACOT2 or BAAT or ACOT4 or ACOT1 or ACOT6. KEGG R08190. Closed in the default model.
- (13Z,16Z)-docosadienoyl-CoA + H2O => (13Z,16Z)-docosadienoic acid + CoA + H+ in the cytosol. MAR00434 (EC 3.1.2.2), encoded by ACOT7 or ACOT2 or BAAT or ACOT4 or ACOT1 or ACOT6. KEGG R08273. Closed in the default model.
- 10,13,16-docosatrienoyl-CoA + H2O => 10,13,16-docosatriynoic acid + CoA + H+ in the cytosol. MAR00438 (EC 3.1.2.2), encoded by ACOT7 or ACOT2 or BAAT or ACOT4 or ACOT1 or ACOT6. Closed in the default model.
- acetyl-CoA + H2O => acetate + CoA + H+ in the peroxisome. MAR03475 (EC 3.1.2.27), encoded by ACOT8. PMID 10092594, 16756494. Rhea 20290, 20289; KEGG R00227; MetaNetX MNXR95363. Closed in the default model.
- formyl-CoA + H2O => CoA + formate + H+ in the cytosol. MAR03477, no gene assigned. PMID 9166898. Rhea 19742, 19741; KEGG R00521; MetaNetX MNXR99473.

Subsystem: Acyl-CoA hydrolysis